Biosynthesis of cofactors - Methylocella silvestris (part 2 of 2)
KEGG pathway msl01240
Organism: Methylocella silvestris (Prokaryotes > Bacteria > Alphaproteobacteria > Methylocella)
The steps and any description are KEGG's general ones. This genome's genes are matched to them by orthology.

[Heme biosynthesis, plants and bacteria, glutamate => heme (module M00121, partly present)]
(7) Uroporphyrinogen III => Coproporphyrinogen III. Uroporphyrinogen III <=> Coproporphyrinogen III + 4 CO2 (R03197, EC 4.1.1.37). Catalysed by uroporphyrinogen decarboxylase: Msil_2534.
(8) Coproporphyrinogen III => Protoporphyrinogen IX. Coproporphyrinogen III + Oxygen <=> Protoporphyrinogen IX + 2 CO2 + 2 H2O (R03220, EC 1.3.3.3). Catalysed by coproporphyrinogen III oxidase: Msil_3804. Alternatively: Coproporphyrinogen III + 2 S-Adenosyl-L-methionine <=> Protoporphyrinogen IX + 2 CO2 + 2 L-Methionine + 2 5'-Deoxyadenosine (R06895, EC 1.3.98.3). Catalysed by oxygen-independent coproporphyrinogen III oxidase: Msil_2555.
(9) Protoporphyrinogen IX => Protoporphyrin. Protoporphyrinogen IX + 3 Acceptor <=> Protoporphyrin + 3 Reduced acceptor (R12605, EC 1.3.99.-). Catalysed by protoporphyrinogen IX oxidase: Msil_2533.
(10) Protoporphyrin => Heme. Protoporphyrin + Fe2+ <=> Heme + 2 H+ (R00310, EC 4.98.1.1). Catalysed by protoporphyrin/coproporphyrin ferrochelatase: Msil_3692.

[Pimeloyl-ACP biosynthesis, BioC-BioH pathway, malonyl-ACP => pimeloyl-ACP (module M00572, partly present)]
(1) Malonyl-[acyl-carrier protein] => Malonyl-[acp] methyl ester. Reaction R09543. No gene is listed for this step.
(2) Malonyl-[acp] methyl ester => 3-Ketoglutaryl-[acp] methyl ester. Malonyl-[acp] methyl ester + Malonyl-[acyl-carrier protein] <=> 3-Ketoglutaryl-[acp] methyl ester + CO2 + Acyl-carrier protein (R10115, EC 2.3.1.179, 2.3.1.41). Catalysed by 3-oxoacyl-[acyl-carrier-protein] synthase I: Msil_2205; 3-oxoacyl-[acyl-carrier-protein] synthase II: Msil_0893.
(3) 3-Ketoglutaryl-[acp] methyl ester => 3-Hydroxyglutaryl-[acp] methyl ester. 3-Ketoglutaryl-[acp] methyl ester + NADPH + H+ <=> 3-Hydroxyglutaryl-[acp] methyl ester + NADP+ (R10116, EC 1.1.1.100). Catalysed by 3-oxoacyl-[acyl-carrier protein] reductase: Msil_0061, Msil_0895, Msil_3776.
(4) 3-Hydroxyglutaryl-[acp] methyl ester => Enoylglutaryl-[acp] methyl ester. 3-Hydroxyglutaryl-[acp] methyl ester <=> Enoylglutaryl-[acp] methyl ester + H2O (R10117, EC 4.2.1.59). Catalysed by 3-hydroxyacyl-[acyl-carrier-protein] dehydratase: Msil_3839.
(5) Enoylglutaryl-[acp] methyl ester => Glutaryl-[acp] methyl ester. Enoylglutaryl-[acp] methyl ester + NADPH + H+ <=> Glutaryl-[acp] methyl ester + NADP+ (R10118, EC 1.3.1.10). Catalysed by enoyl-[acyl-carrier protein] reductase I: Msil_1003, Msil_2204, Msil_2709, Msil_2975.
(6) Glutaryl-[acp] methyl ester => 3-Ketopimeloyl-[acp] methyl ester. Glutaryl-[acp] methyl ester + Malonyl-[acyl-carrier protein] <=> 3-Ketopimeloyl-[acp] methyl ester + CO2 + Acyl-carrier protein (R10119, EC 2.3.1.179, 2.3.1.41). Catalysed by 3-oxoacyl-[acyl-carrier-protein] synthase I: Msil_2205; 3-oxoacyl-[acyl-carrier-protein] synthase II: Msil_0893.
(7) 3-Ketopimeloyl-[acp] methyl ester => 3-Hydroxypimeloyl-[acp] methyl ester. 3-Ketopimeloyl-[acp] methyl ester + NADPH + H+ <=> 3-Hydroxypimeloyl-[acp] methyl ester + NADP+ (R10120, EC 1.1.1.100). Catalysed by 3-oxoacyl-[acyl-carrier protein] reductase: Msil_0061, Msil_0895, Msil_3776.
(8) 3-Hydroxypimeloyl-[acp] methyl ester => Enoylpimeloyl-[acp] methyl ester. 3-Hydroxypimeloyl-[acp] methyl ester <=> Enoylpimeloyl-[acp] methyl ester + H2O (R10121, EC 4.2.1.59). Catalysed by 3-hydroxyacyl-[acyl-carrier-protein] dehydratase: Msil_3839.
(9) Enoylpimeloyl-[acp] methyl ester => Pimeloyl-[acyl-carrier protein] methyl ester. Enoylpimeloyl-[acp] methyl ester + NADPH + H+ <=> Pimeloyl-[acyl-carrier protein] methyl ester + NADP+ (R10122, EC 1.3.1.10). Catalysed by enoyl-[acyl-carrier protein] reductase I: Msil_1003, Msil_2204, Msil_2709, Msil_2975.
(10) Pimeloyl-[acyl-carrier protein] methyl ester => Pimeloyl-[acyl-carrier protein]. Reaction R09725. No gene is listed for this step.

[De novo pyrimidine biosynthesis, glutamine (+ PRPP) => UMP (module M00051, partly present)]
(1) L-Glutamine => Carbamoyl phosphate. 2 ATP + L-Glutamine + HCO3- + H2O <=> 2 ADP + Orthophosphate + L-Glutamate + Carbamoyl phosphate (R00575, EC 6.3.5.5). Catalysed by carbamoyl-phosphate synthase large subunit: Msil_0672; carbamoyl-phosphate synthase small subunit: Msil_1622.
(2) Carbamoyl phosphate => N-Carbamoyl-L-aspartate. Carbamoyl phosphate + L-Aspartate <=> Orthophosphate + N-Carbamoyl-L-aspartate (R01397, EC 2.1.3.2). Catalysed by aspartate carbamoyltransferase catalytic subunit: Msil_3848.
(3) N-Carbamoyl-L-aspartate => (S)-Dihydroorotate. (S)-Dihydroorotate + H2O <=> N-Carbamoyl-L-aspartate (R01993, EC 3.5.2.3). Catalysed by dihydroorotase: Msil_1099, Msil_3849.
(4) (S)-Dihydroorotate => Orotate. (S)-Dihydroorotate + Fumarate <=> Orotate + Succinate (R01867, EC 1.3.98.1). Catalysed by dihydroorotate dehydrogenase (fumarate): Msil_2988. Alternatively: (S)-Dihydroorotate + Quinone <=> Orotate + Hydroquinone (R01868, EC 1.3.5.2). Catalysed by dihydroorotate dehydrogenase: Msil_3807.
(5) Orotate + 5-Phospho-alpha-D-ribose 1-diphosphate => Orotidine 5'-phosphate. Orotidine 5'-phosphate + Diphosphate <=> Orotate + 5-Phospho-alpha-D-ribose 1-diphosphate (R01870, EC 2.4.2.10). Catalysed by orotate phosphoribosyltransferase: Msil_1317.
(6) Orotidine 5'-phosphate => UMP. Orotidine 5'-phosphate <=> UMP + CO2 (R00965, EC 4.1.1.23). Catalysed by orotidine-5'-phosphate decarboxylase: Msil_2958.

[Thiamine biosynthesis, prokaryotes, AIR (+ DXP/glycine) => TMP/TPP (module M00895, partly present)]
(1) Sulfur-carrier protein => Adenylyl-[sulfur-carrier protein]. Reaction R07459. No gene is listed for this step.
(2) Adenylyl-[sulfur-carrier protein] => Thiocarboxy-[sulfur-carrier protein]. Reaction R07461. No gene is listed for this step.
(3) New starting compound: Glycine => Iminoglycine. Glycine + Oxygen <=> Iminoglycine + Hydrogen peroxide (R07463, EC 1.4.3.19). Catalysed by glycine oxidase: Msil_1414.
(4) 1-Deoxy-D-xylulose 5-phosphate + Iminoglycine + Thiocarboxy-[sulfur-carrier protein] => 2-[(2R,5Z)-2-Carboxy-4-methylthiazol-5(2H)-ylidene]ethyl phosphate. 1-Deoxy-D-xylulose 5-phosphate + Iminoglycine + Thiocarboxy-[sulfur-carrier protein] <=> 2-[(2R,5Z)-2-Carboxy-4-methylthiazol-5(2H)-ylidene]ethyl phosphate + Sulfur-carrier protein + 2 H2O (R10247, EC 2.8.1.10). Catalysed by thiazole synthase: Msil_1416.
(5) 2-[(2R,5Z)-2-Carboxy-4-methylthiazol-5(2H)-ylidene]ethyl phosphate => 2-(2-Carboxy-4-methylthiazol-5-yl)ethyl phosphate. Reaction R09977. No gene is listed for this step.
(6) New starting compound: Aminoimidazole ribotide => 4-Amino-2-methyl-5-(phosphooxymethyl)pyrimidine. Aminoimidazole ribotide + S-Adenosyl-L-methionine <=> 4-Amino-2-methyl-5-(phosphooxymethyl)pyrimidine + 5'-Deoxyadenosine + L-Methionine + Formate + CO (R03472, EC 4.1.99.17). Catalysed by phosphomethylpyrimidine synthase: Msil_2999.
(7) 4-Amino-2-methyl-5-(phosphooxymethyl)pyrimidine => 4-Amino-5-hydroxymethyl-2-methylpyrimidine diphosphate. ATP + 4-Amino-2-methyl-5-(phosphooxymethyl)pyrimidine <=> ADP + 4-Amino-5-hydroxymethyl-2-methylpyrimidine diphosphate (R04509, EC 2.7.4.7). Catalysed by hydroxymethylpyrimidine/phosphomethylpyrimidine kinase: Msil_3018.
(8) 4-Amino-5-hydroxymethyl-2-methylpyrimidine diphosphate + 2-(2-Carboxy-4-methylthiazol-5-yl)ethyl phosphate => Thiamin monophosphate. 4-Amino-5-hydroxymethyl-2-methylpyrimidine diphosphate + 2-(2-Carboxy-4-methylthiazol-5-yl)ethyl phosphate <=> Thiamin monophosphate + Diphosphate + CO2 (R10712, EC 2.5.1.3). Catalysed by thiamine-phosphate pyrophosphorylase: Msil_0313, Msil_1417.
(9) Thiamin monophosphate => Thiamin diphosphate. ATP + Thiamin monophosphate <=> ADP + Thiamin diphosphate (R00617, EC 2.7.4.16). Catalysed by thiamine-monophosphate kinase: Msil_0658.

[Pyridoxal phosphate biosynthesis, erythrose-4P => pyridoxal-P (module M00124, partly present)]
(1) D-Erythrose 4-phosphate <=> 4-Phospho-D-erythronate. Reaction R01825. No gene is listed for this step.
(2) 4-Phospho-D-erythronate <=> 2-Oxo-3-hydroxy-4-phosphobutanoate. Reaction R04210. No gene is listed for this step.
(3) 2-Oxo-3-hydroxy-4-phosphobutanoate <=> O-Phospho-4-hydroxy-L-threonine. O-Phospho-4-hydroxy-L-threonine + 2-Oxoglutarate <=> 2-Oxo-3-hydroxy-4-phosphobutanoate + L-Glutamate (R05085, EC 2.6.1.52). Catalysed by phosphoserine aminotransferase: Msil_1381, Msil_1759.
(4) O-Phospho-4-hydroxy-L-threonine => 2-Amino-3-oxo-4-phosphonooxybutyrate. O-Phospho-4-hydroxy-L-threonine + NAD+ <=> 2-Amino-3-oxo-4-phosphonooxybutyrate + NADH + H+ (R05681, EC 1.1.1.262). Catalysed by 4-hydroxythreonine-4-phosphate dehydrogenase: Msil_2225.
(5) 2-Amino-3-oxo-4-phosphonooxybutyrate => 3-Amino-2-oxopropyl phosphate. 2-Amino-3-oxo-4-phosphonooxybutyrate <=> 3-Amino-2-oxopropyl phosphate + CO2 (R07406, EC 1.1.1.262). Catalysed by 4-hydroxythreonine-4-phosphate dehydrogenase: Msil_2225.
(6) 3-Amino-2-oxopropyl phosphate => Pyridoxine phosphate. 3-Amino-2-oxopropyl phosphate + 1-Deoxy-D-xylulose 5-phosphate <=> Pyridoxine phosphate + Orthophosphate + 2 H2O (R05838, EC 2.6.99.2). Catalysed by pyridoxine 5-phosphate synthase: Msil_0994.
(7) Pyridoxine phosphate => Pyridoxal phosphate. Pyridoxine phosphate + Oxygen <=> Hydrogen peroxide + Pyridoxal phosphate (R00278, EC 1.4.3.5). Catalysed by pyridoxamine 5'-phosphate oxidase: Msil_1088.

[Methanofuran biosynthesis (module M00935, partly present)]
(1) D-Glyceraldehyde 3-phosphate => (5-Formylfuran-3-yl)methyl phosphate. (5-Formylfuran-3-yl)methyl phosphate + Orthophosphate + 2 H2O <=> 2 D-Glyceraldehyde 3-phosphate (R10935, EC 4.2.3.153). Catalysed by (5-formylfuran-3-yl)methyl phosphate synthase: Msil_2396.
(2) (5-Formylfuran-3-yl)methyl phosphate => [5-(Aminomethyl)furan-3-yl]methyl phosphate. Reaction R11038. No gene is listed for this step.
(3) [5-(Aminomethyl)furan-3-yl]methyl phosphate => [5-(Aminomethyl)furan-3-yl]methyl diphosphate. [5-(Aminomethyl)furan-3-yl]methyl phosphate + ATP <=> [5-(Aminomethyl)furan-3-yl]methyl diphosphate + ADP (R11039, EC 2.7.4.31). Catalysed by 5-(aminomethyl)-3-furanmethanol phosphate kinase: Msil_2395.
(4) New starting compound: L-Tyrosine => Tyramine. Reaction R00736. No gene is listed for this step.
(5) Tyramine => gamma-Glutamyltyramine. Reaction R10902. No gene is listed for this step.
(6) [5-(Aminomethyl)furan-3-yl]methyl diphosphate + gamma-Glutamyltyramine => (4-{4-[2-(gamma-L-Glutamylamino)ethyl]phenoxymethyl}furan-2-yl)methanamine. [5-(Aminomethyl)furan-3-yl]methyl diphosphate + gamma-Glutamyltyramine <=> (4-{4-[2-(gamma-L-Glutamylamino)ethyl]phenoxymethyl}furan-2-yl)methanamine + Diphosphate (R11040, EC 2.5.1.131). Catalysed by (4-(4-[2-(gamma-L-glutamylamino)ethyl]phenoxymethyl)furan-2-yl)methanamine synthase: Msil_2392.

[Further reactions]
Demethylmenaquinol => Menaquinol. Demethylmenaquinol + S-Adenosyl-L-methionine <=> Menaquinol + S-Adenosyl-L-homocysteine (R09736, EC 2.1.1.163). Catalysed by demethylmenaquinone methyltransferase / 2-methoxy-6-polyprenyl-1,4-benzoquinol methylase: Msil_2240.
4-Hydroxybenzoate + all-trans-Polyprenyl diphosphate => 4-Hydroxy-3-polyprenylbenzoate. all-trans-Polyprenyl diphosphate + 4-Hydroxybenzoate <=> 4-Hydroxy-3-polyprenylbenzoate + Diphosphate (R05000, EC 2.5.1.39). Catalysed by 4-hydroxybenzoate polyprenyltransferase: Msil_2904.
2-Polyprenyl-6-hydroxyphenol => 2-Polyprenyl-6-methoxyphenol. 2-Polyprenyl-6-hydroxyphenol + S-Adenosyl-L-methionine <=> 2-Polyprenyl-6-methoxyphenol + S-Adenosyl-L-homocysteine (R08769, EC 2.1.1.222). Catalysed by 2-polyprenyl-6-hydroxyphenyl methylase / 3-demethylubiquinone-9 3-methyltransferase: Msil_1561.
2-Methoxy-6-all-trans-polyprenyl-1,4-benzoquinol => 5-Methoxy-2-methyl-3-(all-trans-polyprenyl)benzene-1,4-diol. S-Adenosyl-L-methionine + 2-Methoxy-6-all-trans-polyprenyl-1,4-benzoquinol <=> S-Adenosyl-L-homocysteine + 5-Methoxy-2-methyl-3-(all-trans-polyprenyl)benzene-1,4-diol (R09737, EC 2.1.1.201). Catalysed by demethylmenaquinone methyltransferase / 2-methoxy-6-polyprenyl-1,4-benzoquinol methylase: Msil_2240.
3-Demethylubiquinol => Ubiquinol. S-Adenosyl-L-methionine + 3-Demethylubiquinol <=> S-Adenosyl-L-homocysteine + Ubiquinol (R12657, EC 2.1.1.64). Catalysed by 2-polyprenyl-6-hydroxyphenyl methylase / 3-demethylubiquinone-9 3-methyltransferase: Msil_1561.
Coproporphyrin III => Fe-coproporphyrin III. Fe-coproporphyrin III + 2 H+ <=> Coproporphyrin III + Fe2+ (R11329, EC 4.99.1.9). Catalysed by protoporphyrin/coproporphyrin ferrochelatase: Msil_3692.
D-Fructose 6-phosphate => D-Mannose 6-phosphate. D-Mannose 6-phosphate <=> D-Fructose 6-phosphate (R00772, EC 5.3.1.8). Catalysed by mannose-6-phosphate isomerase: Msil_1059.
Glycine => 5-Aminolevulinate. Succinyl-CoA + Glycine <=> 5-Aminolevulinate + CoA + CO2 (R00830, EC 2.3.1.37). Catalysed by 5-aminolevulinate synthase: Msil_1167, Msil_2030.
Sirohydrochlorin => Siroheme. Siroheme + 2 H+ <=> Fe2+ + Sirohydrochlorin (R02864, EC 4.99.1.4). Catalysed by uroporphyrin-III C-methyltransferase / precorrin-2 dehydrogenase / sirohydrochlorin ferrochelatase: Msil_3024.
6-(Hydroxymethyl)-7,8-dihydropterin => Dihydropteroate. 6-(Hydroxymethyl)-7,8-dihydropterin + 4-Aminobenzoate <=> Dihydropteroate + H2O (R03066, EC 2.5.1.15). Catalysed by dihydropteroate synthase: Msil_1581.
6-Hydroxymethyl-7,8-dihydropterin diphosphate => Dihydropteroate. 6-Hydroxymethyl-7,8-dihydropterin diphosphate + 4-Aminobenzoate <=> Diphosphate + Dihydropteroate (R03067, EC 2.5.1.15). Catalysed by dihydropteroate synthase: Msil_1581.
Dihydropteroate => Dihydrofolate. ATP + Dihydropteroate + L-Glutamate <=> ADP + Orthophosphate + Dihydrofolate (R02237, EC 6.3.2.12, 6.3.2.17). Catalysed by dihydrofolate synthase / folylpolyglutamate synthase: Msil_1404.
Dihydrofolate <=> Tetrahydrofolate. Tetrahydrofolate + NAD+ <=> Dihydrofolate + NADH + H+ (R00936, EC 1.5.1.3). Catalysed by dihydrofolate reductase: Msil_0603.
Dihydrofolate <=> Tetrahydrofolate. Tetrahydrofolate + NADP+ <=> Dihydrofolate + NADPH + H+ (R00939, EC 1.5.1.3). Catalysed by dihydrofolate reductase: Msil_0603.
D-Glucose 1-phosphate => UDP-glucose. UTP + D-Glucose 1-phosphate <=> Diphosphate + UDP-glucose (R00289, EC 2.7.7.9). Catalysed by UTP--glucose-1-phosphate uridylyltransferase: Msil_3697.
UDP-glucose => UDP-glucuronate. UDP-glucose + H2O + 2 NAD+ <=> UDP-glucuronate + 2 NADH + 2 H+ (R00286, EC 1.1.1.22). Catalysed by UDPglucose 6-dehydrogenase: Msil_2329.
Thiamin monophosphate => Thiamine. Thiamin monophosphate + H2O <=> Thiamine + Orthophosphate (R02135, EC 3.1.3.1). Catalysed by alkaline phosphatase: Msil_2299.
8-Amino-7-(carboxyamino)nonanoate => Dethiobiotin. 8-Amino-7-(carboxyamino)nonanoate + ATP <=> Dethiobiotin + ADP + Orthophosphate (R12934, EC 6.3.3.3). Catalysed by dethiobiotin synthetase: Msil_2133.
7,8-Dihydroneopterin 3'-triphosphate => 7,8-Dihydroneopterin. 7,8-Dihydroneopterin 3'-triphosphate + 3 H2O <=> 7,8-Dihydroneopterin + 3 Orthophosphate (R04620, EC 3.1.3.1). Catalysed by alkaline phosphatase: Msil_2299.
Chorismate => 4-Amino-4-deoxychorismate. Chorismate + L-Glutamine <=> 4-Amino-4-deoxychorismate + L-Glutamate (R01716, EC 2.6.1.85). Catalysed by para-aminobenzoate synthetase component II: Msil_2397; para-aminobenzoate synthetase component I: Msil_2398.
Phylloquinone => Phylloquinol. Phylloquinone + NADH + H+ <=> Phylloquinol + NAD+ (R03816, EC 1.6.5.2). Catalysed by NAD(P)H dehydrogenase (quinone): Msil_0705; NAD(P)H dehydrogenase (quinone): Msil_3216.
Heme => Heme O. Heme + H2O + trans,trans-Farnesyl diphosphate <=> Heme O + Diphosphate (R07411, EC 2.5.1.141). Catalysed by heme o synthase: Msil_1239.
Heme O => Heme A. Heme O + H2O + 2 Acceptor <=> Heme A + 2 Reduced acceptor (R07412, EC 1.17.99.9). Catalysed by heme a synthase: Msil_1878.
GTP => 7,8-Dihydroneopterin 3'-triphosphate. GTP + H2O <=> 7,8-Dihydroneopterin 3'-triphosphate + Formate (R00424, EC 3.5.4.16). Catalysed by GTP cyclohydrolase IA: Msil_0356, Msil_3739.
7,8-Dihydroneopterin 3'-triphosphate => 6-Pyruvoyltetrahydropterin. 7,8-Dihydroneopterin 3'-triphosphate <=> 6-Pyruvoyltetrahydropterin + Triphosphate (R04286, EC 4.2.3.12). Catalysed by 6-pyruvoyltetrahydropterin/6-carboxytetrahydropterin synthase: Msil_1409.
4-Methyl-5-(2-phosphooxyethyl)thiazole + 4-Amino-5-hydroxymethyl-2-methylpyrimidine diphosphate => Thiamin monophosphate. 4-Amino-5-hydroxymethyl-2-methylpyrimidine diphosphate + 4-Methyl-5-(2-phosphooxyethyl)thiazole <=> Diphosphate + Thiamin monophosphate (R03223, EC 2.5.1.3). Catalysed by thiamine-phosphate pyrophosphorylase: Msil_0313, Msil_1417.
Menaquinone => Menaquinol. Menaquinone + H+ + NADH <=> Menaquinol + NAD+ (R02964, EC 1.6.5.2). Catalysed by NAD(P)H dehydrogenase (quinone): Msil_0705; NAD(P)H dehydrogenase (quinone): Msil_3216.
NAD+ => NADP+. ATP + NAD+ <=> ADP + NADP+ (R00104, EC 2.7.1.23). Catalysed by NAD+ kinase: Msil_2254.
6-Hydroxymethyl-7,8-dihydropterin diphosphate => N-[(7,8-Dihydropterin-6-yl)methyl]-4-(beta-D-ribofuranosyl)aniline 5'-phosphate. 6-Hydroxymethyl-7,8-dihydropterin diphosphate + 4-(beta-D-Ribofuranosyl)aniline 5'-phosphate <=> N-[(7,8-Dihydropterin-6-yl)methyl]-4-(beta-D-ribofuranosyl)aniline 5'-phosphate + Diphosphate (R10339, EC 2.5.1.105). Catalysed by 7,8-dihydropterin-6-yl-methyl-4-(beta-D-ribofuranosyl)aminobenzene 5'-phosphate synthase: Msil_0782.
Dihydrofolate <=> Folate. Dihydrofolate + NAD+ <=> Folate + NADH + H+ (R02235, EC 1.5.1.3). Catalysed by dihydrofolate reductase: Msil_0603.
Folate => Tetrahydrofolate. Tetrahydrofolate + 2 NAD+ <=> Folate + 2 NADH + 2 H+ (R00937, EC 1.5.1.3). Catalysed by dihydrofolate reductase: Msil_0603.
Tetrahydrofolate <=> THF-L-glutamate. ATP + Tetrahydrofolate + L-Glutamate <=> ADP + Orthophosphate + THF-L-glutamate (R00942, EC 6.3.2.17). Catalysed by dihydrofolate synthase / folylpolyglutamate synthase: Msil_1404.
Folate => Tetrahydrofolate. Tetrahydrofolate + 2 NADP+ <=> Folate + 2 NADPH + 2 H+ (R00940, EC 1.5.1.3). Catalysed by dihydrofolate reductase: Msil_0603.
Dihydrofolate <=> Folate. Dihydrofolate + NADP+ <=> Folate + NADPH + H+ (R02236, EC 1.5.1.3). Catalysed by dihydrofolate reductase: Msil_0603.
UDP-glucuronate <=> UDP-D-galacturonate (R01385, EC 5.1.3.6). Catalysed by UDP-glucuronate 4-epimerase: Msil_1168.
4-Amino-5-hydroxymethyl-2-methylpyrimidine => 4-Amino-2-methyl-5-(phosphooxymethyl)pyrimidine. ATP + 4-Amino-5-hydroxymethyl-2-methylpyrimidine <=> ADP + 4-Amino-2-methyl-5-(phosphooxymethyl)pyrimidine (R03471, EC 2.7.1.49). Catalysed by hydroxymethylpyrimidine/phosphomethylpyrimidine kinase: Msil_3018.
Enzyme N6-(dihydrolipoyl)lysine <=> Enzyme N6-(lipoyl)lysine. Enzyme N6-(dihydrolipoyl)lysine + NAD+ <=> Enzyme N6-(lipoyl)lysine + NADH + H+ (R07618, EC 1.8.1.4). Catalysed by dihydrolipoyl dehydrogenase: Msil_0522, Msil_2506.
Pyridoxal <=> Pyridoxal phosphate. ATP + Pyridoxal <=> ADP + Pyridoxal phosphate (R00174, EC 2.7.1.35). Catalysed by pyridoxine kinase: Msil_0393.
Cob(I)alamin => Cobamide coenzyme. ATP + Cob(I)alamin <=> Triphosphate + Cobamide coenzyme (R01492, EC 2.5.1.17). Catalysed by cob(I)alamin adenosyltransferase: Msil_3813; cob(I)alamin adenosyltransferase: Msil_3271.
Pyridoxine <=> Pyridoxine phosphate. ATP + Pyridoxine <=> ADP + Pyridoxine phosphate (R01909, EC 2.7.1.35). Catalysed by pyridoxine kinase: Msil_0393.
7,8-Dihydromethanopterin => 5,6,7,8-Tetrahydromethanopterin. 5,6,7,8-Tetrahydromethanopterin + NADP+ <=> 7,8-Dihydromethanopterin + H+ + NADPH (R03388, EC 1.5.1.47). Catalysed by dihydromethanopterin reductase: Msil_2640.
5,6,7,8-Tetrahydromethanopterin => Tetrahydrosarcinapterin. ATP + 5,6,7,8-Tetrahydromethanopterin + L-Glutamate <=> ADP + Orthophosphate + Tetrahydrosarcinapterin (R09594, EC 6.3.2.33). Catalysed by tetrahydromethanopterin:alpha-L-glutamate ligase: Msil_2388.
L-Cysteine => [Enzyme]-S-sulfanylcysteine. [Enzyme]-cysteine + L-Cysteine <=> [Enzyme]-S-sulfanylcysteine + L-Alanine (R07460, EC 2.8.1.7). Catalysed by cysteine desulfurase: Msil_1609, Msil_3620.
Reduced FMN => Dimethylbenzimidazole. Reduced FMN + Oxygen <=> Dimethylbenzimidazole + D-Erythrose 4-phosphate + H2O (R09083, EC 1.13.11.79). Catalysed by 5,6-dimethylbenzimidazole synthase: Msil_1629.
7,8-Dihydrobiopterin => Tetrahydrobiopterin. Tetrahydrobiopterin + NADP+ <=> 7,8-Dihydrobiopterin + NADPH + H+ (R11765, EC 1.5.1.3). Catalysed by dihydrofolate reductase: Msil_0603.
THF-polyglutamate <=> THF-polyglutamate. ATP + THF-polyglutamate(n) + L-Glutamate <=> ADP + Orthophosphate + THF-polyglutamate(n+1) (R04241, EC 6.3.2.17). Catalysed by dihydrofolate synthase / folylpolyglutamate synthase: Msil_1404.

[Other genes on the map]
Msil_1580: 2-amino-4-hydroxy-6-hydroxymethyldihydropteridine pyrophosphokinase [K00950; EC 2.7.6.3]

[Modules complete in this genome]
Adenine ribonucleotide biosynthesis, IMP => ADP,ATP (M00049)
Pyrimidine ribonucleotide biosynthesis, UMP => UDP/UTP,CDP/CTP (M00052)
C1-unit interconversion, prokaryotes (M00140)
NAD biosynthesis, aspartate => quinolinate => NAD (M00115)
Glutathione biosynthesis, glutamate => glutathione (M00118)
Pantothenate biosynthesis, valine/L-aspartate => pantothenate (M00119)
Coenzyme A biosynthesis, pantothenate => CoA (M00120)
Biotin biosynthesis, pimeloyl-ACP/CoA => biotin (M00123)
Lipoic acid biosynthesis, plants and bacteria, octanoyl-ACP => dihydrolipoyl-E2/H (M00881)
Molybdenum cofactor biosynthesis, GTP => molybdenum cofactor (M00880)
Cobalamin biosynthesis, aerobic, uroporphyrinogen III => precorrin 2 => cobyrinate a,c-diamide (M00925)
